A KEGG organism pathway
Organism: Roseovarius faecimaris (Prokaryotes > Bacteria > Alphaproteobacteria > Roseovarius) (part 5 of 8)
Genes are placed on KEGG's reference pathway by orthology. The organism may not use every step.

Reaction sequence 72 (genes listed for only part of it):
1) S,S-Dimethyl-beta-propiothetin <=> 3-(Methylthio)propanoate. S,S-Dimethyl-beta-propiothetin + Tetrahydrofolate <=> 3-(Methylthio)propanoate + 5-Methyltetrahydrofolate (R10333, EC 2.1.1.269). Catalysed by dimethylsulfoniopropionate demethylase: EI983_06395.
2) 3-(Methylthio)propanoate <=> 3-(Methylthio)propanoyl-CoA. ATP + 3-(Methylthio)propanoate + CoA <=> AMP + Diphosphate + 3-(Methylthio)propanoyl-CoA (R10820, EC 6.2.1.44). Catalysed by 3-(methylthio)propionyl---CoA ligase: EI983_06255, EI983_17375.
3) 3-(Methylthio)propanoyl-CoA <=> 3-(Methylthio)acryloyl-CoA. 3-(Methylthio)propanoyl-CoA + Acceptor <=> 3-(Methylthio)acryloyl-CoA + Reduced acceptor (R11130, EC 1.3.99.41). Catalysed by 3-(methylsulfanyl)propanoyl-CoA dehydrogenase: EI983_00765, EI983_06305.
4) 3-(Methylthio)acryloyl-CoA <=> Methanethiol + Acetaldehyde. Reaction R10936. No gene is listed for this step.

Reaction sequence 73 (genes listed for only part of it):
1) 1,6-Anhydro-N-acetyl-beta-muramate <=> N-Acetylmuramic acid 6-phosphate. ATP + 1,6-Anhydro-N-acetyl-beta-muramate + H2O <=> ADP + N-Acetylmuramic acid 6-phosphate (R12755, EC 2.7.1.170). Catalysed by anhydro-N-acetylmuramic acid kinase: EI983_07560.
2) N-Acetylmuramic acid 6-phosphate <=> N-Acetylmuramate. Reaction R11785. No gene is listed for this step.
3) N-Acetylmuramate <=> N-Acetylmuramic acid alpha-1-phosphate. N-Acetylmuramate + ATP <=> N-Acetylmuramic acid alpha-1-phosphate + ADP (R11024, EC 2.7.1.221). Catalysed by N-acetylmuramate 1-kinase: EI983_18605.
4) N-Acetylmuramic acid alpha-1-phosphate <=> UDP-N-acetylmuramate. N-Acetylmuramic acid alpha-1-phosphate + UTP <=> UDP-N-acetylmuramate + Diphosphate (R11025, EC 2.7.7.99). Catalysed by N-acetyl-alpha-D-muramate 1-phosphate uridylyltransferase: EI983_18600.

Reaction sequence 74 (genes listed for only part of it):
1) Putrescine <=> N-Acetylputrescine. Reaction R01156. No gene is listed for this step.
2) N-Acetylputrescine <=> N4-Acetylaminobutanal. N-Acetylputrescine + H2O + Oxygen <=> N4-Acetylaminobutanal + Ammonia + Hydrogen peroxide (R04025, EC 1.4.3.4). Catalysed by monoamine oxidase: EI983_06690.
3) N4-Acetylaminobutanal <=> 4-Acetamidobutanoate. N4-Acetylaminobutanal + NAD+ + H2O <=> 4-Acetamidobutanoate + NADH + H+ (R05050, EC 1.2.1.3). Catalysed by aldehyde dehydrogenase (NAD+): EI983_11215, EI983_15095, EI983_16560.
4) 4-Acetamidobutanoate <=> 4-Aminobutanoate. Reaction R01987. No gene is listed for this step.

Further reactions:
* Delta7-Avenasterol <=> 5-Dehydroavenasterol. Delta7-Avenasterol + 2 Ferrocytochrome b5 + Oxygen + 2 H+ <=> 5-Dehydroavenasterol + 2 Ferricytochrome b5 + 2 H2O (R07486, EC 1.14.19.20). Catalysed by Delta7-sterol 5-desaturase: EI983_00520.
* Episterol <=> 5-Dehydroepisterol. Episterol + 2 Ferrocytochrome b5 + Oxygen + 2 H+ <=> 5-Dehydroepisterol + 2 Ferricytochrome b5 + 2 H2O (R07491, EC 1.14.19.20). Catalysed by Delta7-sterol 5-desaturase: EI983_00520.
* Lathosterol <=> 7-Dehydrocholesterol. Lathosterol + 2 Ferrocytochrome b5 + Oxygen + 2 H+ <=> 7-Dehydrocholesterol + 2 Ferricytochrome b5 + 2 H2O (R07215, EC 1.14.19.20). Catalysed by Delta7-sterol 5-desaturase: EI983_00520.
* Catechol <=> 2-Hydroxymuconate semialdehyde. Catechol + Oxygen <=> 2-Hydroxymuconate semialdehyde (R00816, EC 1.13.11.2). Catalysed by catechol 2,3-dioxygenase: EI983_03140.
* 2-Hydroxymuconate <=> gamma-Oxalocrotonate (R03966, EC 5.3.2.6). Catalysed by 4-oxalocrotonate tautomerase: EI983_03540.
* Acetaldehyde <=> Acetyl-CoA. Acetaldehyde + CoA + NAD+ <=> Acetyl-CoA + NADH + H+ (R00228, EC 1.2.1.10). Catalysed by acetaldehyde dehydrogenase (acetylating): EI983_13905.
* 4-Methylcatechol <=> 2-Hydroxy-5-methyl-cis,cis-muconic semialdehyde. 4-Methylcatechol + Oxygen <=> 2-Hydroxy-5-methyl-cis,cis-muconic semialdehyde (R05295, EC 1.13.11.2). Catalysed by catechol 2,3-dioxygenase: EI983_03140.
* 2-Hydroxy-5-methyl-cis,cis-muconate <=> 2-Oxo-5-methyl-cis-muconate (R05389, EC 5.3.2.6). Catalysed by 4-oxalocrotonate tautomerase: EI983_03540.
* Pyruvate <=> Oxaloacetate. ATP + Pyruvate + HCO3- <=> ADP + Orthophosphate + Oxaloacetate (R00344, EC 6.4.1.1). Catalysed by pyruvate carboxylase: EI983_11985.
* 2-Oxoglutarate <=> L-Glutamate. L-Glutamate + NADP+ + H2O <=> 2-Oxoglutarate + Ammonia + NADPH + H+ (R00248, EC 1.4.1.13, 1.4.1.3). Catalysed by glutamate dehydrogenase (NAD(P)+): EI983_12500; glutamate synthase (NADPH) large chain: EI983_18080; glutamate synthase (NADPH) small chain: EI983_18085.
* 5'-Methylthioadenosine <=> S-Methyl-5-thio-D-ribose 1-phosphate. 5'-Methylthioadenosine + Orthophosphate <=> Adenine + S-Methyl-5-thio-D-ribose 1-phosphate (R01402, EC 2.4.2.28). Catalysed by 5'-methylthioadenosine phosphorylase: EI983_04100; purine-nucleoside/S-methyl-5'-thioadenosine phosphorylase / adenosine deaminase: pgeF.
* Uroporphyrinogen III <=> Precorrin 2. 2 S-Adenosyl-L-methionine + Uroporphyrinogen III <=> 2 S-Adenosyl-L-homocysteine + Precorrin 2 (R03194, EC 2.1.1.107). Catalysed by uroporphyrin-III C-methyltransferase: cobA (EI983_08750), cobA (EI983_10485).
* Sirohydrochlorin <=> Cobalt-sirohydrochlorin. Sirohydrochlorin + Cobalt ion <=> Cobalt-sirohydrochlorin + 2 H+ (R05807, EC 4.99.1.3). Catalysed by sirohydrochlorin cobaltochelatase: EI983_08790.
* Cobalt-precorrin 6 <=> Cobalt-dihydro-precorrin 6. Cobalt-precorrin 6 + NADH + H+ <=> Cobalt-dihydro-precorrin 6 + NAD+ (R05812, EC 1.3.1.106). Catalysed by precorrin-6A/cobalt-precorrin-6A reductase: EI983_10760.
* Phosphoenolpyruvate <=> Pyruvate. ATP + Pyruvate <=> ADP + Phosphoenolpyruvate (R00200, EC 2.7.1.40). Catalysed by pyruvate kinase: pyk (EI983_00480).
* 5-Oxopentanoate <=> Glutarate. 5-Oxopentanoate + NAD+ + H2O <=> Glutarate + NADH + H+ (R02401, EC 1.2.1.20). Catalysed by succinate-semialdehyde dehydrogenase / glutarate-semialdehyde dehydrogenase: EI983_15350, EI983_17210.
* Glutarate <=> Glutaryl-CoA. Glutarate + Succinyl-CoA <=> Glutaryl-CoA + Succinate (R13035, EC 2.8.3.-). Catalysed by glutaryl-CoA transferase: EI983_16900.
* Glutaryl-CoA <=> Crotonoyl-CoA. Glutaryl-CoA + Electron-transferring flavoprotein <=> Crotonoyl-CoA + Reduced electron-transferring flavoprotein + CO2 (R02488, EC 1.3.8.6). Catalysed by glutaryl-CoA dehydrogenase: EI983_08990.
* Delta1-Piperideine-2-carboxylate <=> L-Pipecolate. L-Pipecolate + NADP+ <=> Delta1-Piperideine-2-carboxylate + NADPH + H+ (R02203, EC 1.5.1.21). Catalysed by delta1-piperideine-2-carboxylate reductase: EI983_04780.
* Precorrin 6X <=> Precorrin 6Y. Precorrin 6Y + NADP+ <=> Precorrin 6X + NADPH + H+ (R05150, EC 1.3.1.54). Catalysed by precorrin-6A/cobalt-precorrin-6A reductase: EI983_10760.
* Hydrogenobyrinate a,c diamide <=> Cob(II)yrinate a,c diamide. Hydrogenobyrinate a,c diamide + Cobalt ion + ATP + H2O <=> Cob(II)yrinate a,c diamide + Orthophosphate + ADP + H+ (R05227, EC 6.6.1.2). Catalysed by cobaltochelatase CobN: EI983_14645; cobaltochelatase CobS: cobS (EI983_06590); cobaltochelatase CobT: cobT (EI983_06585).
* N6-(L-1,3-Dicarboxypropyl)-L-lysine <=> L-Lysine. N6-(L-1,3-Dicarboxypropyl)-L-lysine + NAD+ + H2O <=> L-Lysine + 2-Oxoglutarate + NADH + H+ (R00715, EC 1.5.1.7). Catalysed by saccharopine dehydrogenase (NAD+, L-lysine forming): EI983_01020.
* 2-Phosphoglycolate <=> Glycolate. 2-Phosphoglycolate + H2O <=> Glycolate + Orthophosphate (R01334, EC 3.1.3.18). Catalysed by phosphoglycolate phosphatase: EI983_01990, EI983_06680, EI983_11825.
* Glycolate + Oxygen <=> Glyoxylate + Hydrogen peroxide (R00475, EC 1.1.3.15). Catalysed by glycolate dehydrogenase FAD-linked subunit: EI983_17260; glycolate dehydrogenase FAD-binding subunit: glcE (EI983_17255); glycolate dehydrogenase iron-sulfur subunit: EI983_17245.
* Glyoxylate + L-Glutamate <=> 2-Oxoglutarate + Glycine. Glycine + 2-Oxoglutarate <=> Glyoxylate + L-Glutamate (R00372, EC 2.6.1.44). Catalysed by alanine-glyoxylate transaminase / (R)-3-amino-2-methylpropionate-pyruvate transaminase: EI983_17310; alanine-glyoxylate transaminase / serine-glyoxylate transaminase / serine-pyruvate transaminase: EI983_03815, EI983_08285, EI983_13285.
* Glyoxylate <=> Glycine. L-Alanine + Glyoxylate <=> Pyruvate + Glycine (R00369, EC 2.6.1.44). Catalysed by alanine-glyoxylate transaminase / (R)-3-amino-2-methylpropionate-pyruvate transaminase: EI983_17310; alanine-glyoxylate transaminase / serine-glyoxylate transaminase / serine-pyruvate transaminase: EI983_03815, EI983_08285, EI983_13285.
* Hydroxypyruvate <=> D-Glycerate. D-Glycerate + NADP+ <=> Hydroxypyruvate + NADPH + H+ (R01392, EC 1.1.1.79, 1.1.1.81). Catalysed by glyoxylate/hydroxypyruvate reductase: EI983_03295.
* 4-Amino-5-hydroxymethyl-2-methylpyrimidine diphosphate + 2-(2-Carboxy-4-methylthiazol-5-yl)ethyl phosphate <=> Thiamin monophosphate. 4-Amino-5-hydroxymethyl-2-methylpyrimidine diphosphate + 2-(2-Carboxy-4-methylthiazol-5-yl)ethyl phosphate <=> Thiamin monophosphate + Diphosphate + CO2 (R10712, EC 2.5.1.3). Catalysed by thiamine-phosphate pyrophosphorylase: EI983_09680.
* Demethylmenaquinol <=> Menaquinol. Demethylmenaquinol + S-Adenosyl-L-methionine <=> Menaquinol + S-Adenosyl-L-homocysteine (R09736, EC 2.1.1.163). Catalysed by demethylmenaquinone methyltransferase / 2-methoxy-6-polyprenyl-1,4-benzoquinol methylase: ubiE.
* trans-Cinnamate <=> cis-3-(3-Carboxyethenyl)-3,5-cyclohexadiene-1,2-diol. trans-Cinnamate + Oxygen + NADH + H+ <=> cis-3-(3-Carboxyethenyl)-3,5-cyclohexadiene-1,2-diol + NAD+ (R06783, EC 1.14.12.19). Catalysed by 3-phenylpropionate/trans-cinnamate dioxygenase ferredoxin reductase component: EI983_15265.
* 2-(1,2-Epoxy-1,2-dihydrophenyl)acetyl-CoA <=> 2-Oxepin-2(3H)-ylideneacetyl-CoA (R09837, EC 5.3.3.18). Catalysed by 2-(1,2-epoxy-1,2-dihydrophenyl)acetyl-CoA isomerase: EI983_07285.
* 3-Oxo-5,6-dehydrosuberyl-CoA <=> 5-Carboxy-2-pentenoyl-CoA. 3-Oxo-5,6-dehydrosuberyl-CoA + CoA <=> 5-Carboxy-2-pentenoyl-CoA + Acetyl-CoA (R09839, EC 2.3.1.223). Catalysed by 2-(1,2-epoxy-1,2-dihydrophenyl)acetyl-CoA isomerase: EI983_07285.
* 5-Carboxy-2-pentenoyl-CoA <=> (3S)-3-Hydroxyadipyl-CoA. 5-Carboxy-2-pentenoyl-CoA + H2O <=> (3S)-3-Hydroxyadipyl-CoA (R06942, EC 4.2.1.17). Catalysed by 3-hydroxyacyl-CoA dehydrogenase / enoyl-CoA hydratase / 3-hydroxybutyryl-CoA epimerase: EI983_06270.
* (3S)-3-Hydroxyadipyl-CoA <=> 3-Oxoadipyl-CoA. (3S)-3-Hydroxyadipyl-CoA + NAD+ <=> 3-Oxoadipyl-CoA + NADH + H+ (R06941, EC 1.1.1.157, 1.1.1.35). Catalysed by 3-hydroxybutyryl-CoA dehydrogenase: EI983_14200; 3-hydroxyacyl-CoA dehydrogenase / enoyl-CoA hydratase / 3-hydroxybutyryl-CoA epimerase: EI983_06270.
* Coproporphyrin III <=> Fe-coproporphyrin III. Fe-coproporphyrin III + 2 H+ <=> Coproporphyrin III + Fe2+ (R11329, EC 4.99.1.9). Catalysed by protoporphyrin/coproporphyrin ferrochelatase: EI983_18340.
* L-Formylkynurenine <=> L-Kynurenine. L-Formylkynurenine + H2O <=> Formate + L-Kynurenine (R01959, EC 3.5.1.9). Catalysed by arylformamidase: EI983_17205.
* 3-Hydroxy-L-kynurenine <=> 3-Hydroxyanthranilate. 3-Hydroxy-L-kynurenine + H2O <=> 3-Hydroxyanthranilate + L-Alanine (R02668, EC 3.7.1.3). Catalysed by kynureninase: kynU (EI983_12335).
* Nicotinate D-ribonucleotide <=> Deamino-NAD+. ATP + Nicotinate D-ribonucleotide <=> Diphosphate + Deamino-NAD+ (R03005, EC 2.7.7.18). Catalysed by nicotinate-nucleotide adenylyltransferase: EI983_13530.
* Deamino-NAD+ <=> NAD+. ATP + Deamino-NAD+ + Ammonia <=> AMP + Diphosphate + NAD+ (R00189, EC 6.3.1.5). Catalysed by NAD+ synthase: EI983_13660.
* Glycine <=> Iminoglycine. Glycine + Oxygen <=> Iminoglycine + Hydrogen peroxide (R07463, EC 1.4.3.19). Catalysed by glycine oxidase: EI983_15850.
* (Z)-But-2-ene-1,2,3-tricarboxylate <=> (2S,3R)-3-Hydroxybutane-1,2,3-tricarboxylate. (2S,3R)-3-Hydroxybutane-1,2,3-tricarboxylate <=> (Z)-But-2-ene-1,2,3-tricarboxylate + H2O (R04425, EC 4.2.1.99). Catalysed by aconitate hydratase A / 2-methylisocitrate dehydratase: acnA.
* Oxaloacetate <=> L-Aspartate. L-Aspartate + 2-Oxoglutarate <=> Oxaloacetate + L-Glutamate (R00355, EC 2.6.1.1). Catalysed by aspartate aminotransferase: EI983_05875; aspartate aminotransferase: EI983_16690.
* Glycine <=> 5-Aminolevulinate. Succinyl-CoA + Glycine <=> 5-Aminolevulinate + CoA + CO2 (R00830, EC 2.3.1.37). Catalysed by 5-aminolevulinate synthase: hemA (EI983_05490), hemA (EI983_08800), hemA (EI983_10350).
* N-Acetyl-L-citrulline <=> L-Citrulline. N-Acetyl-L-citrulline + H2O <=> Acetate + L-Citrulline (R09107, EC 3.5.1.16). Catalysed by acetylornithine deacetylase: EI983_04570, argE.
* Anthraniloyl-CoA <=> 2-Methylquinolin-4-ol. Anthraniloyl-CoA + 2 Malonyl-CoA <=> 2-Methylquinolin-4-ol + 3 CO2 + 3 CoA (R12049, EC 2.3.1.-). Catalysed by acyl carrier protein: EI983_07645, EI983_10130, EI983_16800.
* Indoleglycerol phosphate <=> Indole. Indoleglycerol phosphate <=> Indole + D-Glyceraldehyde 3-phosphate (R02340, EC 4.2.1.20). Catalysed by tryptophan synthase alpha chain: EI983_03865; tryptophan synthase beta chain: trpB.
* 7-Cyano-7-carbaguanine <=> 7-Aminomethyl-7-carbaguanine. 7-Aminomethyl-7-carbaguanine + 2 NADP+ <=> 7-Cyano-7-carbaguanine + 2 NADPH + 2 H+ (R07605, EC 1.7.1.13). Catalysed by 7-cyano-7-deazaguanine reductase: queF (EI983_03585).
* Acetate <=> Acetyl-CoA. ATP + Acetate + CoA <=> AMP + Diphosphate + Acetyl-CoA (R00235, EC 6.2.1.1). Catalysed by acetyl-CoA synthetase: EI983_06710, acs (EI983_09415), acs (EI983_17110).
* 5,10-Methylenetetrahydrofolate <=> 5-Methyltetrahydrofolate. 5-Methyltetrahydrofolate + NAD+ <=> 5,10-Methylenetetrahydrofolate + NADH + H+ (R07168, EC 1.5.1.54). Catalysed by methylenetetrahydrofolate reductase (NADH): EI983_08910, metF (EI983_11940).
* D-Galactonate <=> 2-Dehydro-3-deoxy-D-galactonate. D-Galactonate <=> 2-Dehydro-3-deoxy-D-galactonate + H2O (R03033, EC 4.2.1.6). Catalysed by galactonate dehydratase: EI983_11695.
* Thiamine <=> Thiamin diphosphate. ATP + Thiamine <=> AMP + Thiamin diphosphate (R00619, EC 2.7.6.2). Catalysed by thiamine pyrophosphokinase: EI983_01545.
* 2-trans,6-trans-Farnesal <=> Farnesoic acid. 2-trans,6-trans-Farnesal + NAD+ + H2O <=> Farnesoic acid + NADH + H+ (R08146, EC 1.2.1.3). Catalysed by aldehyde dehydrogenase (NAD+): EI983_11215, EI983_15095, EI983_16560.
* (S)-Malate <=> Glyoxylate. (S)-Malate + CoA <=> Acetyl-CoA + H2O + Glyoxylate (R00472, EC 2.3.3.9). Catalysed by malate synthase: EI983_16265.
* (S)-Allantoin <=> Allantoate. (S)-Allantoin + H2O <=> Allantoate (R02425, EC 3.5.2.5). Catalysed by allantoinase: puuE (EI983_16280).
* Maleic acid <=> Fumarate (R01087, EC 5.2.1.1). Catalysed by maleate isomerase: EI983_00345, EI983_04420, EI983_07565.
* L-Threonine <=> 2-Oxobutanoate. L-Threonine <=> 2-Oxobutanoate + Ammonia (R00996, EC 4.3.1.19). Catalysed by threonine dehydratase: EI983_00755, EI983_11650, eutB, ilvA.
* Ammonia <=> L-Glutamine. ATP + L-Glutamate + Ammonia <=> ADP + Orthophosphate + L-Glutamine (R00253, EC 6.3.1.2). Catalysed by glutamine synthetase: EI983_01690, EI983_06030, EI983_06040, glnA (EI983_09530), EI983_14315, EI983_17815.
* (2R)-3-Sulfolactate <=> 3-Sulfopyruvate. (2R)-3-Sulfolactate + NAD+ <=> 3-Sulfopyruvate + NADH + H+ (R07136, EC 1.1.1.37). Catalysed by malate dehydrogenase: mdh.
* L-Tyrosine <=> 3-(4-Hydroxyphenyl)pyruvate. L-Tyrosine + 2-Oxoglutarate <=> 3-(4-Hydroxyphenyl)pyruvate + L-Glutamate (R00734, EC 2.6.1.1, 2.6.1.9). Catalysed by aspartate aminotransferase: EI983_05875; aspartate aminotransferase: EI983_16690; histidinol-phosphate aminotransferase: EI983_00340, EI983_03395, EI983_13275.
* 3-Oxopropanoate <=> Acetyl-CoA. 3-Oxopropanoate + CoA + NAD+ <=> Acetyl-CoA + CO2 + NADH + H+ (R00705, EC 1.2.1.18, 1.2.1.27). Catalysed by malonate-semialdehyde dehydrogenase (acetylating) / methylmalonate-semialdehyde dehydrogenase: EI983_10615.
* 3-Oxopropanoate <=> Acetyl-CoA. 3-Oxopropanoate + CoA + NADP+ <=> Acetyl-CoA + CO2 + NADPH + H+ (R00706, EC 1.2.1.18). Catalysed by malonate-semialdehyde dehydrogenase (acetylating) / methylmalonate-semialdehyde dehydrogenase: EI983_10615.
* O-Phospho-L-homoserine <=> L-Threonine. O-Phospho-L-homoserine + H2O <=> L-Threonine + Orthophosphate (R01466, EC 4.2.3.1). Catalysed by threonine synthase: EI983_04390.
* 5-Carboxymethyl-2-hydroxymuconate <=> 5-Carboxy-2-oxohept-3-enedioate (R04379, EC 5.3.3.10). Catalysed by 5-carboxymethyl-2-hydroxymuconate isomerase: EI983_00490.
* Trimethylamine <=> 2-(Methylthio)ethanesulfonate. Trimethylamine + Coenzyme M <=> 2-(Methylthio)ethanesulfonate + Dimethylamine (R09124, EC 2.1.1.250). Catalysed by trimethylamine---corrinoid protein Co-methyltransferase: EI983_00585, EI983_01905, EI983_07595, EI983_08865, EI983_08875, EI983_10810, EI983_10880, EI983_11815, EI983_18045.
* Acetoacetate <=> (R)-3-Hydroxybutanoate. (R)-3-Hydroxybutanoate + NAD+ <=> Acetoacetate + NADH + H+ (R01361, EC 1.1.1.30). Catalysed by 3-hydroxybutyrate dehydrogenase: EI983_09055, EI983_12320.
* 3-Aminopropanal <=> beta-Alanine. 3-Aminopropanal + NAD+ + H2O <=> beta-Alanine + NADH + H+ (R00904, EC 1.2.1.3). Catalysed by aldehyde dehydrogenase (NAD+): EI983_11215, EI983_15095, EI983_16560.
* CDP-4-dehydro-6-deoxy-D-glucose <=> CDP-4-dehydro-3,6-dideoxy-D-glucose. CDP-4-dehydro-3,6-dideoxy-D-glucose + NAD+ + H2O <=> CDP-4-dehydro-6-deoxy-D-glucose + NADH + H+ (R03391, EC 1.17.1.1). Catalysed by CDP-4-dehydro-6-deoxyglucose reductase, E1: EI983_00895.
* CDP-4-dehydro-6-deoxy-D-glucose <=> CDP-4-dehydro-3,6-dideoxy-D-glucose. CDP-4-dehydro-3,6-dideoxy-D-glucose + NADP+ + H2O <=> CDP-4-dehydro-6-deoxy-D-glucose + NADPH + H+ (R03392, EC 1.17.1.1). Catalysed by CDP-4-dehydro-6-deoxyglucose reductase, E1: EI983_00895.
* gamma-Carotene <=> 1'-Hydroxy-gamma-carotene. gamma-Carotene + H2O <=> 1'-Hydroxy-gamma-carotene (R07516, EC 4.2.1.131). Catalysed by carotenoid 1,2-hydratase: EI983_05415.
* 1'-Hydroxy-1',2'-dihydro-beta,psi-caroten-4'-one <=> Thiothece-474. 1'-Hydroxy-1',2'-dihydro-beta,psi-caroten-4'-one + S-Adenosyl-L-methionine <=> Thiothece-474 + S-Adenosyl-L-homocysteine (R12753, EC 2.1.1.210). Catalysed by demethylspheroidene O-methyltransferase: EI983_05430.
* 1D-myo-Inositol 3-phosphate <=> myo-Inositol. 1D-myo-Inositol 3-phosphate + H2O <=> myo-Inositol + Orthophosphate (R01187, EC 3.1.3.25). Catalysed by myo-inositol-1(or 4)-monophosphatase: EI983_04765, EI983_11930.
* Agmatine <=> Putrescine. Agmatine + H2O <=> Putrescine + Urea (R01157, EC 3.5.3.11). Catalysed by agmatinase: speB (EI983_08060), speB (EI983_10045), EI983_12295, speB (EI983_15445).
* L-Arginine <=> Guanidinoacetate. L-Arginine + Glycine <=> L-Ornithine + Guanidinoacetate (R00565, EC 2.1.4.1). Catalysed by glycine amidinotransferase: EI983_09005.
* Sulfate <=> Adenylyl sulfate. ATP + Sulfate <=> Diphosphate + Adenylyl sulfate (R00529, EC 2.7.7.4). Catalysed by sulfate adenylyltransferase: EI983_03670.
* 3'-Phosphoadenylyl sulfate <=> Sulfite. Thioredoxin + 3'-Phosphoadenylyl sulfate <=> Thioredoxin disulfide + Sulfite + Adenosine 3',5'-bisphosphate (R02021, EC 1.8.4.8). Catalysed by phosphoadenosine phosphosulfate reductase: EI983_10500.
* Sulfite <=> Hydrogen sulfide. Hydrogen sulfide + 3 NADP+ + 3 H2O <=> Sulfite + 3 NADPH + 3 H+ (R00858, EC 1.8.1.2). Catalysed by sulfite reductase (NADPH) hemoprotein beta-component: EI983_10495.
* UDP-alpha-D-galactose <=> UDP-glucose. UDP-glucose <=> UDP-alpha-D-galactose (R00291, EC 5.1.3.2). Catalysed by UDP-glucose 4-epimerase: galE (EI983_18180).
* 2-Oxo-2,3-dihydrofuran-5-acetate <=> 3-Oxoadipate. 2-Oxo-2,3-dihydrofuran-5-acetate + H2O <=> 3-Oxoadipate (R02991, EC 3.1.1.24). Catalysed by 3-oxoadipate enol-lactonase: EI983_03545, EI983_11670.
* sn-Glycerol 3-phosphate <=> 1-Acyl-sn-glycerol 3-phosphate. sn-Glycerol 3-phosphate + Acyl-CoA <=> 1-Acyl-sn-glycerol 3-phosphate + CoA (R00851, EC 2.3.1.15). Catalysed by glycerol-3-phosphate O-acyltransferase: EI983_03060.
* 1-Acyl-sn-glycerol 3-phosphate <=> Phosphatidate. Phosphatidate + CoA <=> 1-Acyl-sn-glycerol 3-phosphate + Acyl-CoA (R02241, EC 2.3.1.51). Catalysed by 1-acyl-sn-glycerol-3-phosphate acyltransferase: EI983_02835.
* 2,5-Dioxopentanoate <=> 2-Oxoglutarate. 2,5-Dioxopentanoate + NADP+ + H2O <=> 2-Oxoglutarate + NADPH + H+ (R00264, EC 1.2.1.3). Catalysed by aldehyde dehydrogenase (NAD+): EI983_11215, EI983_15095, EI983_16560.
* (S)-1-Pyrroline-5-carboxylate <=> L-Proline. L-Proline + NAD+ <=> (S)-1-Pyrroline-5-carboxylate + NADH + H+ (R01248, EC 1.5.1.2). Catalysed by pyrroline-5-carboxylate reductase: EI983_03615.
* Ectoine <=> N(alpha)-Acetyl-L-2,4-diaminobutyrate. Ectoine + H2O <=> N(alpha)-Acetyl-L-2,4-diaminobutyrate (R09800, EC 3.5.4.44). Catalysed by ectoine hydrolase: EI983_17935.
* 4-Amino-5-hydroxymethyl-2-methylpyrimidine diphosphate + 4-Methyl-5-(2-phosphooxyethyl)thiazole <=> Thiamin monophosphate. 4-Amino-5-hydroxymethyl-2-methylpyrimidine diphosphate + 4-Methyl-5-(2-phosphooxyethyl)thiazole <=> Diphosphate + Thiamin monophosphate (R03223, EC 2.5.1.3). Catalysed by thiamine-phosphate pyrophosphorylase: EI983_09680.
* Prephenate <=> 3-(4-Hydroxyphenyl)pyruvate. Prephenate + NAD+ <=> 3-(4-Hydroxyphenyl)pyruvate + CO2 + NADH + H+ (R01728, EC 1.3.1.12). Catalysed by cyclohexadieny/prephenate dehydrogenase: EI983_03400.
* Succinate semialdehyde <=> Succinate. Succinate semialdehyde + NAD+ + H2O <=> Succinate + NADH + H+ (R00713, EC 1.2.1.16). Catalysed by succinate-semialdehyde dehydrogenase / glutarate-semialdehyde dehydrogenase: EI983_15350, EI983_17210.
* Succinate semialdehyde <=> Succinate. Succinate semialdehyde + NADP+ + H2O <=> Succinate + NADPH + H+ (R00714, EC 1.2.1.16, 1.2.1.79). Catalysed by succinate-semialdehyde dehydrogenase / glutarate-semialdehyde dehydrogenase: EI983_15350, EI983_17210.
* L-Arogenate <=> L-Tyrosine. L-Arogenate + NAD+ <=> L-Tyrosine + CO2 + NADH + H+ (R00732, EC 1.3.1.43). Catalysed by cyclohexadieny/prephenate dehydrogenase: EI983_03400.
* Phosphatidate <=> CDP-diacylglycerol. CTP + Phosphatidate <=> Diphosphate + CDP-diacylglycerol (R01799, EC 2.7.7.41). Catalysed by phosphatidate cytidylyltransferase: EI983_00730, EI983_09945.
* Siroheme <=> 12,18-Didecarboxysiroheme. Siroheme <=> 12,18-Didecarboxysiroheme + 2 CO2 (R12000, EC 4.1.1.111). Catalysed by siroheme decarboxylase: EI983_08765, EI983_08770, EI983_08775.
* L-Ornithine <=> D-Ornithine (R00672, EC 5.1.1.12). Catalysed by ornithine racemase: EI983_02480, EI983_15435.
* L-Arogenate <=> L-Phenylalanine. L-Arogenate <=> L-Phenylalanine + H2O + CO2 (R00691, EC 4.2.1.51). Catalysed by prephenate dehydratase: EI983_14875.
* Choline <=> Betaine aldehyde. Choline + Acceptor <=> Betaine aldehyde + Reduced acceptor (R01025, EC 1.1.99.1). Catalysed by choline dehydrogenase: betA (EI983_05625), EI983_11800.
* D-Glucose 1-phosphate <=> D-Glucose 6-phosphate (R08639, EC 5.4.2.2). Catalysed by phosphomannomutase / phosphoglucomutase: EI983_03255.
* D-Arginine <=> 5-Guanidino-2-oxopentanoate. D-Arginine + Acceptor + H2O <=> 5-Guanidino-2-oxopentanoate + Ammonia + Reduced acceptor (R11018, EC 1.4.99.6). Catalysed by D-arginine dehydrogenase: EI983_02620.
* Hexadecanoic acid <=> Palmitoyl-CoA. ATP + Hexadecanoic acid + CoA <=> AMP + Palmitoyl-CoA + Diphosphate (R01280, EC 6.2.1.3). Catalysed by long-chain-fatty-acid---CoA ligase: EI983_01065, EI983_12665.
* Ubiquinone + NADH + H+ => Ubiquinol + NAD+. Ubiquinone + NADH + H+ + 4 H+ <=> Ubiquinol + NAD+ + 4 H+ (R11945, EC 7.1.1.2). Catalysed by NADH-quinone oxidoreductase subunit A: EI983_06775; NADH-quinone oxidoreductase subunit B: EI983_06780; NADH-quinone oxidoreductase subunit C: EI983_06785; NADH-quinone oxidoreductase subunit D: EI983_06790; NADH-quinone oxidoreductase subunit E: EI983_06800; NADH-quinone oxidoreductase subunit F: nuoF (EI983_06815); NADH-quinone oxidoreductase subunit G: EI983_06840; NADH-quinone oxidoreductase subunit H: nuoH (EI983_06850); NADH-quinone oxidoreductase subunit I: nuoI (EI983_06860); NADH-quinone oxidoreductase subunit J: EI983_06870; NADH-quinone oxidoreductase subunit K: nuoK (EI983_06875); NADH-quinone oxidoreductase subunit L: EI983_06880; NADH-quinone oxidoreductase subunit M: EI983_06885; NADH-quinone oxidoreductase subunit N: nuoN (EI983_06890).
* D-Ribose 5-phosphate <=> 5-Phospho-alpha-D-ribose 1-diphosphate. ATP + D-Ribose 5-phosphate <=> AMP + 5-Phospho-alpha-D-ribose 1-diphosphate (R01049, EC 2.7.6.1). Catalysed by ribose-phosphate pyrophosphokinase: EI983_03490, EI983_11060.
* Thiosulfate <=> Sulfate. Thiosulfate + 5 H2O + 8 Ferricytochrome c <=> 2 Sulfate + 8 Ferrocytochrome c + 10 H+ (R10151). Catalysed by L-cysteine S-thiosulfotransferase: soxA (EI983_17035); L-cysteine S-thiosulfotransferase: soxX (EI983_17050); S-sulfosulfanyl-L-cysteine sulfohydrolase: soxB (EI983_17030); sulfane dehydrogenase subunit SoxC: soxC (EI983_17025); sulfur-oxidizing protein SoxY: soxY (EI983_17045); sulfur-oxidizing protein SoxZ: soxZ (EI983_17040); S-disulfanyl-L-cysteine oxidoreductase SoxD: EI983_17020.
* Hydrogen sulfide <=> Sulfur. Hydrogen sulfide + 2 Ferricytochrome c <=> Sulfur + 2 Ferrocytochrome c + 2 H+ (R09499, EC 1.8.2.3). Catalysed by sulfide dehydrogenase [flavocytochrome c] flavoprotein chain: EI983_17010.
* 2-Oxoadipate <=> Glutaryl-CoA. 2-Oxoadipate + CoA + NAD+ <=> Glutaryl-CoA + CO2 + NADH + H+ (R01933, EC 1.2.1.-). Catalysed by dihydrolipoyl dehydrogenase: lpdA; 2-oxoglutarate dehydrogenase E2 component (dihydrolipoamide succinyltransferase): odhB.
* Malonyl-[acyl-carrier protein] + Hexadecanoyl-[acp] <=> 3-Oxostearoyl-[acp]. Hexadecanoyl-[acp] + Malonyl-[acyl-carrier protein] <=> 3-Oxostearoyl-[acp] + Acyl-carrier protein + CO2 (R07762, EC 2.3.1.179, 2.3.1.41). Catalysed by 3-oxoacyl-[acyl-carrier-protein] synthase I: EI983_11600; 3-oxoacyl-[acyl-carrier-protein] synthase II: fabF.
* 3-Oxostearoyl-[acp] <=> (3R)-3-Hydroxyoctadecanoyl-[acyl-carrier protein]. 3-Oxostearoyl-[acp] + NADPH + H+ <=> (3R)-3-Hydroxyoctadecanoyl-[acyl-carrier protein] + NADP+ (R07763, EC 1.1.1.100). Catalysed by 3-oxoacyl-[acyl-carrier protein] reductase: EI983_00880, EI983_06940, EI983_06970, fabG.
* (3R)-3-Hydroxyoctadecanoyl-[acyl-carrier protein] <=> (2E)-Octadecenoyl-[acp]. (3R)-3-Hydroxyoctadecanoyl-[acyl-carrier protein] <=> (2E)-Octadecenoyl-[acp] + H2O (R07764, EC 2.3.1.-, 4.2.1.-). Catalysed by 3-hydroxyacyl-[acyl-carrier-protein] dehydratase: fabZ.
* (2E)-Octadecenoyl-[acp] <=> Octadecanoyl-[acyl-carrier protein]. (2E)-Octadecenoyl-[acp] + NADH + H+ <=> Octadecanoyl-[acyl-carrier protein] + NAD+ (R07765, EC 1.3.1.9). Catalysed by enoyl-[acyl-carrier protein] reductase I: fabI, EI983_11595.
* Retinol <=> Retinal. Retinol + NAD+ <=> Retinal + NADH + H+ (R02124, EC 1.1.1.1). Catalysed by S-(hydroxymethyl)glutathione dehydrogenase / alcohol dehydrogenase: EI983_15560.
* CoA <=> Acyl-carrier protein. CoA + Apo-[acyl-carrier protein] <=> Adenosine 3',5'-bisphosphate + Acyl-carrier protein (R01625, EC 2.7.8.7). Catalysed by holo-[acyl-carrier protein] synthase: EI983_14470.
* Pantetheine 4'-phosphate <=> Dephospho-CoA. Dephospho-CoA + H2O <=> Pantetheine 4'-phosphate + AMP (R03036, EC 3.6.1.9). Catalysed by nucleoside triphosphate diphosphatase: EI983_08050.
* Acetyl-CoA <=> Malonyl-CoA. Malonyl-CoA <=> Acetyl-CoA + CO2 (R00233, EC 4.1.1.9). Catalysed by malonyl-CoA decarboxylase: EI983_02530.
* Acetoacetyl-CoA <=> Acetoacetate. Succinyl-CoA + Acetoacetate <=> Succinate + Acetoacetyl-CoA (R00410, EC 2.8.3.5). Catalysed by 3-oxoacid CoA-transferase subunit A: EI983_04335; 3-oxoacid CoA-transferase subunit B: EI983_04330.
* Acetoacetyl-CoA <=> (S)-3-Hydroxybutanoyl-CoA. (S)-3-Hydroxybutanoyl-CoA + NADP+ <=> Acetoacetyl-CoA + NADPH + H+ (R01976, EC 1.1.1.157). Catalysed by 3-hydroxybutyryl-CoA dehydrogenase: EI983_14200.
* (S)-3-Hydroxybutanoyl-CoA <=> (R)-3-Hydroxybutanoyl-CoA (R03276, EC 5.1.2.3). Catalysed by 3-hydroxyacyl-CoA dehydrogenase / enoyl-CoA hydratase / 3-hydroxybutyryl-CoA epimerase: EI983_06270.
* (R)-3-Hydroxybutanoyl-CoA <=> Poly-beta-hydroxybutyrate. n (R)-3-Hydroxybutanoyl-CoA <=> Poly-beta-hydroxybutyrate + n CoA (R04254, EC 2.3.1.304). Catalysed by poly[(R)-3-hydroxyalkanoate] polymerase subunit PhaC: phaC (EI983_05990).
* Poly-beta-hydroxybutyrate <=> (R)-3-((R)-3-Hydroxybutanoyloxy)butanoate. Poly-beta-hydroxybutyrate + H2O <=> Poly[(R)-3-hydroxybutanoate]x + (R)-3-((R)-3-Hydroxybutanoyloxy)butanoate (R05118, EC 3.1.1.75). Catalysed by poly(3-hydroxybutyrate) depolymerase: phaZ (EI983_05985).
* Episterol <=> 5,7,24(28)-Ergostatrienol. Episterol + 2 Ferrocytochrome b5 + Oxygen + 2 H+ <=> 5,7,24(28)-Ergostatrienol + 2 Ferricytochrome b5 + 2 H2O (R07505). Catalysed by Delta7-sterol 5-desaturase: EI983_00520.
* Propanoyl-CoA <=> Propanoyl phosphate. Propanoyl-CoA + Orthophosphate <=> Propanoyl phosphate + CoA (R00921, EC 2.3.1.8). Catalysed by phosphate acetyltransferase: EI983_01740.

Name of this pathway: Metabolic pathways - Roseovarius faecimaris
KEGG pathway rom01100
